One subsystem of AOryzifermentans (Anna-cell/mimeco), a genome-scale metabolic model of an organism or community that the file does not name: 7 reactions and 2 genes.

reaction | equation | compartment | EC | gene rule | PMID
L-Cysteine hydrogen-sulfide-lyase (deaminating; pyruvate-forming) | H2O + L-Cysteine -> H+ + NH3 + Pyruvate + H2S | cytosol | 4.4.1.13, 4.4.1.6, 4.4.1.8 | WP_035351405.1 or WP_089179308.1 | -
L-Cystine L-Cysteine-lyase (deaminating) | H2O + L-Cystine <-> NH3 + Pyruvate + Thiocysteine | cytosol | 4.4.1.13, 4.4.1.6, 4.4.1.8 | WP_035351405.1 or WP_089179308.1 | -
Cystathionine L-homocysteine-lyase (deaminating) | H2O + Cystathionine -> NH3 + Pyruvate + Homocysteine | cytosol | 4.4.1.13, 4.4.1.6, 4.4.1.8 | WP_035351405.1 or WP_089179308.1 | -
Selenocystathionine L-homocysteine-lyase (deaminating) | H2O + Selenocystathionine -> NH3 + Pyruvate + Selenohomocysteine | cytosol | 4.4.1.13, 4.4.1.6, 4.4.1.8 | WP_035351405.1 or WP_089179308.1 | -
S-Alkyl-L-cysteine alkylthiol-lyase (deaminating) | H2O + H+ + S-Alkyl-L-cysteine -> NH3 + Pyruvate + Alkyl thiol | cytosol | 4.4.1.13, 4.4.1.6, 4.4.1.8 | WP_035351405.1 or WP_089179308.1 | -
RS-CH2-CH(NH3+)COO- thiol-lyase (deaminating) | H2O + H+ + S-Aryl-L-cysteine -> NH3 + Pyruvate + RSH | cytosol | 4.4.1.13, 4.4.1.6, 4.4.1.8 | WP_035351405.1 or WP_089179308.1 | -
L-cystathionine L-homocysteine-lyase (deaminating; pyruvate-forming) | H2O + (2R)-2-azaniumyl-4-{[(2R)-2-azaniumyl-2-carboxylatoethyl]sulfanyl}butanoate -> NH3 + Pyruvate + Homocysteine | cytosol | 4.4.1.13, 4.4.1.6, 4.4.1.8 | WP_035351405.1 or WP_089179308.1 | -

Subsystem: glucosinolate biosynthesis from tetrahomomethionine